# beta-Lactam resistance - Chromobacterium sp. HL1
KEGG pathway chhl01501
Organism: Chromobacterium sp. HL1 (Prokaryotes > Bacteria > Betaproteobacteria > Neisseriales)
Derived from the reference map by orthology, which does not show that the pathway is active here.
Only part of this genome's gene assignments is listed here.
Class: Human Diseases > Drug resistance: antimicrobial

[Interactions and regulation (reference wiring, genes placed by orthology)]
- ampC inhibits beta-Lactam antibiotics.

[Genes]
- ampC (AB1Z25_12040): beta-lactamase class C [K01467; EC 3.5.2.6]
